Pathway: Nitrogen cycle - Neptunomonas japonica
KEGG pathway njp01310
Organism: Neptunomonas japonica (Prokaryotes > Bacteria > other Gammaproteobacteria > Neptunomonas)
Projected from a reference pathway through KEGG orthologs, so not all of it need apply to this organism.
Only part of this genome's gene assignments is listed here.
Class: Pathway map

This map is essentially the same as map00910 Nitrogen metabolism, but an emphasis here is how chemical compounds are transformed as a biogeochemical cycle and how different microorganisms are involved in specific transformation processes represented by KEGG module M numbers. They include: nitrogen fixation of converting atmospheric nitrogen to ammonia by diazotrophs, such as Rhizobium and Klebsiella, nitrification or oxidation of ammonia to nitrite and nitrate by denitrifying bacteria, such as Nitrosospira, denitrification or reduction of nitrate ultimately to molecular nitrogen by denitrifying bacteria, such as Pseudomonas, dissimilatory nitrate reduction from nitrate to ammonia by many bacteria including Enterobacteria, and annamox or anaerobic ammonium oxidation for conversion of nitrite and ammonium ion directly to molecular nitrogen by certain Planctomycetota. In the nitrogen cycle, eukaryotes are involved only in the energy-consuming assimilatory nitrate reduction. More details of organism groups responsible for each transformation step can be viewed from Taxonomy mapping.

Dissimilatory nitrate reduction, nitrate => ammonia (module M00530, complete in this genome)
Step 1: Nitrate => Nitrite. Nitrite + Acceptor + H2O <=> Nitrate + Reduced acceptor (R00798, EC 1.7.99.-). Catalysed by nitrate reductase / nitrite oxidoreductase, alpha subunit: narG (NEJAP_2859); nitrate reductase / nitrite oxidoreductase, beta subunit: narH (NEJAP_2858); assimilatory nitrate reductase catalytic subunit: nasA (NEJAP_1198); nitrate reductase gamma subunit: narI (NEJAP_2856). Alternatively: Nitrate + Hydroquinone <=> Nitrite + Quinone + H2O (R09497, EC 1.7.5.1). Catalysed by nitrate reductase / nitrite oxidoreductase, alpha subunit: narG; nitrate reductase / nitrite oxidoreductase, beta subunit: narH; nitrate reductase gamma subunit: narI.
Step 2: Nitrite => Ammonia. Ammonia + 3 NAD+ + 2 H2O <=> Nitrite + 3 NADH + 3 H+ (R00787, EC 1.7.1.15, 1.7.1.4). Catalysed by nitrite reductase (NADH) large subunit: NEJAP_1213; nitrite reductase (NADH) small subunit: nirD (NEJAP_1212); nitrite reductase [NAD(P)H] large subunit: NEJAP_1214.

Denitrification, nitrate => nitrogen (module M00529, partly present)
Step 1: Nitrate => Nitrite. Reaction R00798 (narG, narH, nasA, narI), as in step 1 of module M00530.
Step 2: Nitrite => Nitric oxide. Reaction R00783 or R00785.
Step 3: Nitric oxide => Nitrous oxide. 2 Nitric oxide + 2 Ferrocytochrome c + 2 H+ <=> Nitrous oxide + 2 Ferricytochrome c + H2O (R00294, EC 1.7.2.5). Catalysed by nitric oxide reductase subunit C: norC (NEJAP_3063); nitric oxide reductase subunit B: NEJAP_3062.
Step 4: Nitrous oxide => Nitrogen. Nitrogen + 2 Ferricytochrome c + H2O <=> Nitrous oxide + 2 Ferrocytochrome c + 2 H+ (R02804, EC 1.7.2.4). Catalysed by nitrous-oxide reductase: nosZ (NEJAP_0233).

Modules complete in this genome
  Dissimilatory nitrate reduction, nitrate => ammonia (M00530)
